Organism: Bos taurus
Category: Metabolite Pathway / Metabolic
Propagated by homology from SMP0021777

Description
A triglyceride (TG, triacylglycerol, TAG, or triacylglyceride) is an ester derived from glycerol and three fatty acids. Triglycerides are the main constituents of body fat in humans and other animals, as well as vegetable fat. They are also present in the blood to enable the bidirectional transference of adipose fat and blood glucose from the liver, and are a major component of human skin oils. (Wikipedia) De novo biosynthesis of triglycerides is also known as the phosphatidic acid pathway, and it is mainly associated with the liver and adipose tissue. All membrane-localized enzymes are coloured dark green in the image. First, dihydroxyacetone phosphate (or glycerone phosphate) from glycolysis is used by the cytosolic enzyme glycerol-3-phosphate dehydrogenase [NAD(+)] to synthesize sn-glycerol 3-phosphate. Second, the mitochondrial outer membrane enzyme glycerol-3-phosphate acyltransferase esterifies an acyl-group to the sn-1 position of sn-glycerol 3-phosphate to form 1-acyl-sn-glycerol 3-phosphate (lysophosphatidic acid or LPA). The next three steps are localized to the endoplasmic reticulum membrane. The enzyme 1-acyl-sn-glycerol-3-phosphate acyltransferase converts LPA into phosphatidic acid (1,2-diacyl-sn-glycerol 3-phosphate) by esterifying an acyl-group to the sn-2 position of the glycerol backbone. Next, magnesium-dependent phosphatidate phosphatase catalyzes the conversion of phosphatidic acid into diacylglycerol. Last, the enzyme diacylglycerol O-acyltransferase synthesizes triacylglycerol from diacylglycerol and a fatty acyl-CoA.

Reactions among these elements
1. Dihydroxyacetone phosphate + NADH => Glycerol 3-phosphate + NAD; catalysed by Glycerol-3-phosphate dehydrogenase [NAD(+)], cytoplasmic (GPD1)
2. cis-Vaccenoyl-CoA + Glycerol 3-phosphate => Coenzyme A + LysoPA(18:1(11Z)/0:0); catalysed by Glycerol-3-phosphate acyltransferase (GNPAT), glycerol-3-phosphate acyltransferase
3. LysoPA(18:1(11Z)/0:0) + Tetracosanoyl-CoA   => Coenzyme A + PA(18:1(11Z)/24:0); catalysed by 1-Acyl-sn-glycerol-3-phosphate acyltransferase (AGPAT1)
4. PA(18:1(11Z)/24:0) + Water => DG(18:1(11Z)/24:0/0:0) + Phosphate; catalysed by Phosphatidate phosphatase
5. DG(18:1(11Z)/24:0/0:0) + Eicosapentaenoyl-CoA => TG(18:1(11Z)/24:0/20:5(5Z,8Z,11Z,14Z,17Z)) + Coenzyme A; catalysed by Diacylglycerol O-acyltransferase

Proteins
Glycerol-3-phosphate dehydrogenase [NAD(+)], cytoplasmic (GPD1, Q5EA88)

Metabolites
cis-Vaccenoyl-CoA; Coenzyme A; DG(18:1(11Z)/24:0/0:0); Dihydroxyacetone phosphate; Eicosapentaenoyl-CoA; Glycerol 3-phosphate; Hydrogen Ion; LysoPA(18:1(11Z)/0:0); NAD; NADH; PA(18:1(11Z)/24:0); Phosphate; Tetracosanoyl-CoA  ; TG(18:1(11Z)/24:0/20:5(5Z,8Z,11Z,14Z,17Z)); Water

References
PMID 16305752, PMID 16276094, PMID 11860120, PMID 19393038, PMID 11827942, PMID 12077321

Pathway: De Novo Triacylglycerol Biosynthesis TG(18:1(11Z)/24:0/20:5(5Z,8Z,11Z,14Z,17Z)) (SMP0154789)